AGORA2 Acinetobacter johnsonii CIP 64 6: Zeatin biosynthesis
Organism: Acinetobacter johnsonii CIP 64 6
3 reactions and 4 genes.

1. 2-Isopentenyl-diphosphate:ATP delta2-isopentenyltransferase
   ATP + Dimethylallyl diphosphate + H+ <-> Isopentenyladenosine-5-triphosphate + Diphosphate  (cytosol)
   Genes: WP_004695610.1 or F986_RS12490

2. O-Acetyl-L-serine acetate-lyase (adding N6-substituted adenine)
   O-Acetyl-L-serine + trans-Zeatin <-> Acetate + H+ + Lupinate  (cytosol)
   Genes: WP_004693350.1 or WP_004693246.1

3. 2-Isopentenyl-diphosphate:ADP delta2-isopentenyltransferase
   ADP + Dimethylallyl diphosphate + H+ <-> Isopnetenyladenosine-5-diphosphate + Diphosphate  (cytosol)
   Genes: WP_004695610.1 or F986_RS12490

Genes: WP_004695610.1, F986_RS12490, WP_004693350.1, WP_004693246.1